DNA replication - Methylorubrum extorquens CM4
KEGG pathway mch03030
Organism: Methylorubrum extorquens CM4 (Prokaryotes > Bacteria > Alphaproteobacteria > Methylorubrum)
Derived from the reference map by orthology, which does not show that the pathway is active here.
Class: Genetic Information Processing > Replication and repair

Genes
Mchl_0370: Exonuclease RNase T and DNA polymerase III [K02342; EC 2.7.7.7]
Mchl_1763: DNA polymerase III, epsilon subunit [K02342; EC 2.7.7.7]
Mchl_1177: DNA polymerase III, alpha subunit [K02337; EC 2.7.7.7]
Mchl_2196: DNA polymerase III, subunits gamma and tau [K02343; EC 2.7.7.7]
Mchl_4561: DNA-directed DNA polymerase [K02341; EC 2.7.7.7]
Mchl_1866: DNA polymerase III, delta subunit [K02340; EC 2.7.7.7]
Mchl_5119: DNA polymerase III chi subunit HolC [K02339; EC 2.7.7.7]
Mchl_0003: DNA polymerase III, beta subunit [K02338; EC 2.7.7.7]
Mchl_4306: replicative DNA helicase [K02314; EC 5.6.2.3]
Mchl_0622: DNA primase [K02316; EC 2.7.7.101]
Mchl_2518: single-strand binding protein [K03111]
Mchl_0897: ribonuclease H [K03469; EC 3.1.26.4]
Mchl_4085: Ribonuclease H [K03469; EC 3.1.26.4]
Mchl_2128: Ribonuclease H [K03470; EC 3.1.26.4]
Mchl_2694: DNA polymerase I [K02335; EC 2.7.7.7]
Mchl_5105: DNA ligase, NAD-dependent [K01972; EC 6.5.1.2]
